One subsystem of AGORA2 Staphylococcus aureus PPUKM 332 2009, a genome-scale metabolic model of Staphylococcus aureus PPUKM 332 2009, version 2.01: 23 reactions and 23 genes.

- 5-Deoxyadenosine + Water -> 5-deoxyribose + Adenine in the cytosol. 5-deoxyadenosine nuclosidase, no gene assigned.
- N(2)-acetyl-L-ornithine + 2-Oxoglutarate <-> 2-acetamido-5-oxopentanoate + L-glutamate in the cytosol. acetylornithine transaminase (EC 2.6.1.11), encoded by 1235276.3.190_7.peg.
- N(2)-acetyl-L-ornithine + L-glutamate <-> N-acetyl-L-glutamate(2-) + Ornithine in the cytosol. ornithine transacetylase (EC 2.3.1.35), encoded by 1235276.3.2101_17.peg.
- N-acetyl-L-glutamate(2-) + ATP -> N-acetyl-L-gamma-glutamyl phosphate(3-) + ADP in the cytosol. acetylglutamate kinase (EC 2.7.2.8), encoded by 1235276.3.189_19_1.peg.
- S-Adenosyl-L-methionine + proton -> S-Adenosylmethioninamine + Carbon dioxide in the cytosol. Adenosylmethionine Decarboxylase (EC 4.1.1.50), no gene assigned.
- Allophanate + Water + 3 proton -> 2 Carbon dioxide + 2 Ammonium in the cytosol. allophanate hydrolase (EC 3.5.1.54), encoded by (C767_RS0103900 or C767_RS0108415) and (C767_RS0103905 or C767_RS0108405).
- 4-Guanidinobutanamide + Water -> 4-Guanidinobutanoate + Ammonium in the cytosol. amidase (EC 3.5.1.4), encoded by C767_RS0110430.
- Water + 2-Phenylacetamide -> Ammonium + phenylacetate in the cytosol. amidase (EC 3.5.1.4), encoded by C767_RS0110430.
- Acetamide + Water -> Acetate + Ammonium in the cytosol. amidase (EC 3.5.1.4), encoded by C767_RS0110430.
- Acrylamide + Water -> acrylate + Ammonium in the cytosol. amidase (EC 3.5.1.4), encoded by C767_RS0110430.
- L-arginine + Water -> L-citrulline + Ammonium in the cytosol. Arginine deiminase (EC 3.5.3.6), encoded by C767_RS0114320.
- L-arginine + proton -> agmatinium(2+) + Carbon dioxide in the cytosol. arginine decarboxylase (EC 4.1.1.19), encoded by C767_RS0102615.
- agmatinium(2+) + Water -> Putrescine + Urea in the cytosol. agmatinase (EC 3.5.3.11), no gene assigned.
- Water + 2 proton + Urea -> Carbon dioxide + 2 Ammonium in the cytosol. urease (EC 3.5.1.5), encoded by (C767_RS0112510 and C767_RS0112505 and C767_RS0112500) or (C767_RS0112530 and C767_RS0112525 and unknown gene and C767_RS0112515).
- ATP + Carbon dioxide + Ammonium <-> ADP + Carbamoyl phosphate + 2 proton in the cytosol. Carbamate kinase (EC 2.7.2.2), encoded by C767_RS0105890 or C767_RS0114305.
- 2-Oxoglutarate + erythro-4-hydroxy-L-glutamate(1-) -> 4-hydroxy-2-oxoglutarate(2-) + L-glutamate in the cytosol. L-Erythro-4-Hydroxyglutamate:2-Oxoglutarate Aminotransferase (EC 2.6.1.1), encoded by C767_RS0110085.
- 5-Methylthioadenosine + Water -> 5-Methylthio-D-ribose + Adenine in the cytosol. methylthioadenosine nucleosidase (EC 3.2.2.16), encoded by C767_RS0108360 and C767_RS0108360.
- L-arginine + proton + Nicotinamide adenine dinucleotide phosphate - reduced + O2 -> Water + Nicotinamide adenine dinucleotide phosphate + N-(omega)-Hydroxyarginine in the cytosol. Nitric Oxide Synthase (Intermediate Forming) (EC 1.14.13.39), encoded by C767_RS0109975.
- Nicotinamide adenine dinucleotide phosphate - reduced + 2 N-(omega)-Hydroxyarginine + 2 O2 -> 2 L-citrulline + 2 Water + proton + Nicotinamide adenine dinucleotide phosphate + 2 Nitric oxide in the cytosol. N-(omega)-Hydroxyarginine,NADPH:oxygen oxidoreductase (nitric-oxide-forming) (EC 1.14.13.165), encoded by C767_RS0109975.
- Nicotinamide adenine dinucleotide phosphate + L-proline <-> 1-Pyrroline-5-carboxylate + 2 proton + Nicotinamide adenine dinucleotide phosphate - reduced in the cytosol. L-ProlineNADP+ 5-oxidoreductase (EC 1.5.1.2), encoded by C767_RS0107885.
- Nicotinamide adenine dinucleotide + L-proline -> 1-Pyrroline-5-carboxylate + 2 proton + Nicotinamide adenine dinucleotide - reduced in the cytosol. L-ProlineNAD+ 5-Oxidoreductase (EC 1.5.1.2, 1.5.99.8), encoded by C767_RS0107885.
- Flavin adenine dinucleotide oxidized + L-proline -> 1-Pyrroline-5-carboxylate + Flavin adenine dinucleotide reduced + proton in the cytosol. Proline Dehydrogenase (EC 1.5.-.-, 1.5.99.8), encoded by C767_RS0109165.
- trans-4-hydroxy-L-proline + Flavin adenine dinucleotide oxidized <-> L-1-Pyrroline-3-hydroxy-5-carboxylate + Flavin adenine dinucleotide reduced + proton in the cytosol. Proline dehydrogenase (trans-4-Hydroxy-L-proline) (EC 1.5.99.8), encoded by C767_RS0109165.

Genes: 1235276.3.189_19_1.peg, 1235276.3.190_7.peg, C767_RS0103900, C767_RS0108415, C767_RS0103905, C767_RS0108405, C767_RS0110430, C767_RS0114320, C767_RS0102615, C767_RS0105890, C767_RS0114305, C767_RS0110085, C767_RS0108360, C767_RS0109975, 1235276.3.2101_17.peg, C767_RS0107885, C767_RS0109165, C767_RS0112510, C767_RS0112505, C767_RS0112500, C767_RS0112530, C767_RS0112525, C767_RS0112515

Subsystem: Arginine and proline metabolism